Metabolic pathways - Rhodovastum atsumiense (part 8 of 10)
KEGG pathway rap01100
Organism: Rhodovastum atsumiense (Prokaryotes > Bacteria > Alphaproteobacteria > Rhodovastum)
Projected from a reference pathway through KEGG orthologs, so not all of it need apply to this organism.

Further reactions
Feruloyl-CoA <=> 4-Hydroxy-3-methoxyphenyl-beta-hydroxypropanoyl-CoA. Feruloyl-CoA + H2O <=> 4-Hydroxy-3-methoxyphenyl-beta-hydroxypropanoyl-CoA (R05772, EC 4.1.2.61). Catalysed by feruloyl-CoA hydratase/lyase: RHOA_5180.
4-Hydroxy-3-methoxyphenyl-beta-hydroxypropanoyl-CoA <=> 4-Hydroxy-3-methoxy-benzaldehyde. 4-Hydroxy-3-methoxyphenyl-beta-hydroxypropanoyl-CoA <=> 4-Hydroxy-3-methoxy-benzaldehyde + Acetyl-CoA (R05773, EC 4.1.2.61). Catalysed by feruloyl-CoA hydratase/lyase: RHOA_5180.
4-Coumaryl alcohol <=> p-Hydroxyphenyl lignin (R04007, EC 1.11.1.21). Catalysed by catalase-peroxidase: katG.
Coniferyl alcohol <=> Guaiacyl lignin (R02596, EC 1.11.1.21). Catalysed by catalase-peroxidase: katG.
Sinapyl alcohol <=> Syringyl lignin (R03919, EC 1.11.1.21). Catalysed by catalase-peroxidase: katG.
Itaconate <=> Itaconyl-CoA. ATP + Itaconate + CoA <=> ADP + Orthophosphate + Itaconyl-CoA (R02404, EC 6.2.1.5). Catalysed by succinyl-CoA synthetase alpha subunit: sucD; succinyl-CoA synthetase beta subunit: sucC.
D-Fructose 6-phosphate <=> D-Fructose 1,6-bisphosphate. Diphosphate + D-Fructose 6-phosphate <=> Orthophosphate + D-Fructose 1,6-bisphosphate (R00764, EC 2.7.1.90). Catalysed by ATP-dependent phosphofructokinase / diphosphate-dependent phosphofructokinase: pfp.
D-Ribulose 5-phosphate <=> D-Ribulose. ATP + D-Ribulose <=> ADP + D-Ribulose 5-phosphate (R01526, EC 2.7.1.47). Catalysed by D-ribulokinase: RHOA_5157, RHOA_6149.
GTP <=> GMP. GTP + H2O <=> GMP + Diphosphate (R00426, EC 3.6.1.9). Catalysed by nucleoside triphosphate diphosphatase: mazG.
GTP <=> Guanosine 3'-diphosphate 5'-triphosphate. ATP + GTP <=> AMP + Guanosine 3'-diphosphate 5'-triphosphate (R00429, EC 2.7.6.5). Catalysed by GTP diphosphokinase / guanosine-3',5'-bis(diphosphate) 3'-diphosphatase: spoT (RHOA_6200).
Guanosine 3'-diphosphate 5'-triphosphate <=> Guanosine 3',5'-bis(diphosphate). Guanosine 3'-diphosphate 5'-triphosphate + H2O <=> Guanosine 3',5'-bis(diphosphate) + Orthophosphate (R03409, EC 3.6.1.11, 3.6.1.40). Catalysed by exopolyphosphatase / guanosine-5'-triphosphate,3'-diphosphate pyrophosphatase: RHOA_0411, RHOA_1254, RHOA_2977.
Guanosine 3',5'-bis(diphosphate) <=> GDP. Guanosine 3',5'-bis(diphosphate) + H2O <=> GDP + Diphosphate (R00336, EC 3.1.7.2). Catalysed by GTP diphosphokinase / guanosine-3',5'-bis(diphosphate) 3'-diphosphatase: spoT.
GDP <=> GTP. GTP + Pyruvate <=> GDP + Phosphoenolpyruvate (R00430, EC 2.7.1.40). Catalysed by pyruvate kinase: RHOA_0573, pyk, pykA.
GTP <=> 3',5'-Cyclic GMP. GTP <=> 3',5'-Cyclic GMP + Diphosphate (R00434, EC 4.6.1.1). Catalysed by adenylate cyclase: RHOA_5281.
Guanine <=> GMP. GMP + Diphosphate <=> Guanine + 5-Phospho-alpha-D-ribose 1-diphosphate (R01229, EC 2.4.2.22). Catalysed by xanthine phosphoribosyltransferase: gpt (RHOA_5376).
Xanthine <=> Xanthosine 5'-phosphate. Xanthosine 5'-phosphate + Diphosphate <=> Xanthine + 5-Phospho-alpha-D-ribose 1-diphosphate (R02142, EC 2.4.2.22). Catalysed by xanthine phosphoribosyltransferase: gpt.
Xanthosine 5'-phosphate <=> Xanthosine. Xanthosine 5'-phosphate + H2O <=> Xanthosine + Orthophosphate (R02719, EC 3.1.3.5). Catalysed by 5'-nucleotidase: RHOA_2132; 5'/3'-nucleotidase: surE.
dGTP <=> dGMP. dGTP + H2O <=> dGMP + Diphosphate (R01855, EC 3.6.1.-). Catalysed by XTP/dITP diphosphohydrolase: RHOA_2886.
dGTP <=> Deoxyguanosine. dGTP + H2O <=> Deoxyguanosine + Triphosphate (R01856, EC 3.1.5.1). Catalysed by dGTPase: RHOA_6248.
Deoxyguanosine <=> dGMP. dGMP + H2O <=> Deoxyguanosine + Orthophosphate (R01968, EC 3.1.3.5, 3.1.3.89). Catalysed by 5'-nucleotidase: RHOA_2132; 5'/3'-nucleotidase: surE; 5'-nucleotidase: RHOA_1484.
GTP <=> dGTP. GTP + Formate <=> dGTP + CO2 + H2O (R11633, EC 1.1.98.6). Catalysed by ribonucleoside-triphosphate reductase (formate): RHOA_1303.
Tetrahydrofolate <=> 10-Formyltetrahydrofolate. 10-Formyltetrahydrofolate + H2O <=> Formate + Tetrahydrofolate (R00944, EC 3.5.1.10). Catalysed by formyltetrahydrofolate deformylase: purU (RHOA_2528), purU (RHOA_5691).
Folinic acid <=> 5,10-Methenyltetrahydrofolate. ATP + Folinic acid + H+ <=> ADP + Orthophosphate + 5,10-Methenyltetrahydrofolate (R02301, EC 6.3.3.2). Catalysed by 5-formyltetrahydrofolate cyclo-ligase: RHOA_5847.
Tetrahydrofolate <=> 10-Formyltetrahydrofolate. L-Methionyl-tRNA + 10-Formyltetrahydrofolate <=> Tetrahydrofolate + N-Formylmethionyl-tRNA (R03940, EC 2.1.2.9). Catalysed by methionyl-tRNA formyltransferase: fmt (RHOA_1444).
Tetrahydrofolate <=> 5,10-Methenyltetrahydrofolate. 5'-Phosphoribosylglycinamide + 5,10-Methenyltetrahydrofolate + H2O <=> 5'-Phosphoribosyl-N-formylglycinamide + Tetrahydrofolate (R04326, EC 2.1.2.2). Catalysed by phosphoribosylglycinamide formyltransferase 1: purN.
L-Methionine <=> Methanethiol. O-Acetyl-L-homoserine + Methanethiol <=> L-Methionine + Acetate (R00651, EC 2.5.1.49). Catalysed by O-acetylhomoserine (thiol)-lyase: metY (RHOA_0213), metY (RHOA_0230), RHOA_5231, metY (RHOA_5820).
Thiosulfate <=> Sulfite. Thiosulfate + Cyanide ion <=> Sulfite + Thiocyanate (R01931, EC 2.8.1.1). Catalysed by thiosulfate/3-mercaptopyruvate sulfurtransferase: RHOA_5696, RHOA_6182.
AMP <=> Adenine. AMP + H2O <=> Adenine + D-Ribose 5-phosphate (R00182, EC 3.2.2.4). Catalysed by AMP nucleosidase: amn (RHOA_1730).
Adenosine <=> Adenine. Adenosine + Orthophosphate <=> Adenine + alpha-D-Ribose 1-phosphate (R01561, EC 2.4.2.1). Catalysed by purine-nucleoside/S-methyl-5'-thioadenosine phosphorylase / adenosine deaminase: RHOA_1576.
AMP <=> Adenine. AMP + Diphosphate <=> Adenine + 5-Phospho-alpha-D-ribose 1-diphosphate (R00190, EC 2.4.2.7). Catalysed by adenine phosphoribosyltransferase: apt (RHOA_1776).
ATP <=> AMP. ATP + H2O <=> AMP + Diphosphate (R00087, EC 3.6.1.9). Catalysed by nucleoside triphosphate diphosphatase: mazG.
ATP <=> 3',5'-Cyclic AMP. ATP <=> 3',5'-Cyclic AMP + Diphosphate (R00089, EC 4.6.1.1). Catalysed by adenylate cyclase: RHOA_5281.
3',5'-Cyclic AMP <=> AMP. 3',5'-Cyclic AMP + H2O <=> AMP (R00191, EC 3.1.4.53). Catalysed by 3',5'-cyclic-AMP phosphodiesterase: cpdA (RHOA_1542), cpdA (RHOA_3521).
dATP <=> dADP. dATP + Pyruvate <=> dADP + Phosphoenolpyruvate (R01138, EC 2.7.1.40). Catalysed by pyruvate kinase: RHOA_0573, pyk, pykA.
dADP <=> dAMP. ATP + dAMP <=> ADP + dADP (R01547, EC 2.7.4.3). Catalysed by adenylate kinase: adk.
dAMP <=> Deoxyadenosine. dAMP + H2O <=> Deoxyadenosine + Orthophosphate (R02088, EC 3.1.3.5, 3.1.3.89). Catalysed by 5'-nucleotidase: RHOA_2132; 5'/3'-nucleotidase: surE; 5'-nucleotidase: RHOA_1484.
ATP <=> dATP. ATP + Formate <=> dATP + CO2 + H2O (R11634, EC 1.1.98.6). Catalysed by ribonucleoside-triphosphate reductase (formate): RHOA_1303.
Methanesulfonic acid <=> Sulfite. Methanesulfonic acid + Reduced FMN + Oxygen <=> FMN + Sulfite + H2O + Formaldehyde (R10206, EC 1.14.14.34, 1.14.14.5). Catalysed by alkanesulfonate monooxygenase: ssuD (RHOA_0196).
Dimethyl sulfide <=> Dimethyl sulfoxide. Dimethyl sulfide + Menaquinone + H2O <=> Dimethyl sulfoxide + Menaquinol (R09501, EC 1.8.5.3). Catalysed by anaerobic dimethyl sulfoxide reductase subunit A: dmsA (RHOA_4540); anaerobic dimethyl sulfoxide reductase subunit B: dmsB (RHOA_4539).
L-Methionine <=> Methanethiol. L-Methionine + H2O <=> Methanethiol + Ammonia + 2-Oxobutanoate (R00654, EC 4.4.1.11). Catalysed by methionine-gamma-lyase: mdeA (RHOA_0250), RHOA_5341.
L-Methionine <=> L-Methionine S-oxide. L-Methionine + Thioredoxin disulfide + H2O <=> L-Methionine S-oxide + Thioredoxin (R02025, EC 1.8.4.14). Catalysed by L-methionine (R)-S-oxide reductase: msrC (RHOA_1927).
S-Methyl-5-thio-D-ribulose 1-phosphate <=> S-Methyl-1-thio-D-xylulose 5-phosphate (R12718, EC 5.3.3.23). Catalysed by S-methyl-5-thioribulose 1-phosphate isomerase: rlp (RHOA_5230).
S-Methyl-1-thio-D-xylulose 5-phosphate <=> 1-Deoxy-D-xylulose 5-phosphate. S-Methyl-1-thio-D-xylulose 5-phosphate + Glutathione <=> 1-Deoxy-D-xylulose 5-phosphate + S-(Methylsulfanyl)glutathione (R12946, EC 2.8.4.6). Catalysed by S-methyl-1-thioxylulose 5-phosphate methylthiotransferase: cupin (RHOA_5229).
Cob(I)yrinate a,c diamide <=> Adenosyl cobyrinate a,c diamide. Cob(I)yrinate a,c diamide + ATP <=> Adenosyl cobyrinate a,c diamide + Triphosphate (R05220, EC 2.5.1.17). Catalysed by cob(I)alamin adenosyltransferase: cobO; cob(I)alamin adenosyltransferase: cobO.
Phytyl diphosphate <=> Geranylgeranyl diphosphate. Geranylgeranyl diphosphate + 3 H+ + 3 NADPH <=> Phytyl diphosphate + 3 NADP+ (R02063, EC 1.3.1.83). Catalysed by geranylgeranyl diphosphate/geranylgeranyl-bacteriochlorophyllide a reductase: bchP (RHOA_2392).
1-(5'-Phosphoribosyl)-5-amino-4-imidazolecarboxamide <=> 5-Amino-4-imidazolecarboxyamide. 1-(5'-Phosphoribosyl)-5-amino-4-imidazolecarboxamide + Diphosphate <=> 5-Amino-4-imidazolecarboxyamide + 5-Phospho-alpha-D-ribose 1-diphosphate (R04378, EC 2.4.2.7). Catalysed by adenine phosphoribosyltransferase: apt.
all-trans-Neurosporene <=> Chloroxanthin. all-trans-Neurosporene + H2O <=> Chloroxanthin (R07532, EC 4.2.1.131). Catalysed by carotenoid 1,2-hydratase: RHOA_2423.
Chloroxanthin <=> 3,4-Dihydrospheroidene. Chloroxanthin + S-Adenosyl-L-methionine <=> 3,4-Dihydrospheroidene + S-Adenosyl-L-homocysteine (R07533, EC 2.1.1.210). Catalysed by demethylspheroidene O-methyltransferase: crtF.
Chloroxanthin <=> Demethylspheroidene (R07534, EC 1.3.99.27). Catalysed by 1-hydroxycarotenoid 3,4-desaturase: crtD.
Demethylspheroidene <=> Spheroidene. Demethylspheroidene + S-Adenosyl-L-methionine <=> Spheroidene + S-Adenosyl-L-homocysteine (R07535, EC 2.1.1.210). Catalysed by demethylspheroidene O-methyltransferase: crtF.
Spheroidene <=> Hydroxyspheroidene. Spheroidene + H2O <=> Hydroxyspheroidene (R07536, EC 4.2.1.131). Catalysed by carotenoid 1,2-hydratase: RHOA_2423.
Spheroidenone <=> Hydroxyspheroidenone. Spheroidenone + H2O <=> Hydroxyspheroidenone (R07539, EC 4.2.1.131). Catalysed by carotenoid 1,2-hydratase: RHOA_2423.
Dimethylallyl diphosphate <=> tRNA containing 6-isopentenyladenosine. Dimethylallyl diphosphate + tRNA adenine <=> Diphosphate + tRNA containing 6-isopentenyladenosine (R01122, EC 2.5.1.75). Catalysed by tRNA dimethylallyltransferase: miaA (RHOA_1482).
3-Methyl-2-oxobutanoic acid <=> [Dihydrolipoyllysine-residue (2-methylpropanoyl)transferase] S-(2-methylpropanoyl)dihydrolipoyllysine. 3-Methyl-2-oxobutanoic acid + Enzyme N6-(lipoyl)lysine <=> [Dihydrolipoyllysine-residue (2-methylpropanoyl)transferase] S-(2-methylpropanoyl)dihydrolipoyllysine + CO2 (R01701, EC 1.2.4.4). Catalysed by 2-oxoisovalerate dehydrogenase E1 component subunit alpha: bkdA; 2-oxoisovalerate dehydrogenase E1 component subunit beta: bkdA.
2-Oxobutanoate <=> Propanoyl-CoA. 2-Oxobutanoate + CoA <=> Propanoyl-CoA + Formate (R06987, EC 2.3.1.54). Catalysed by formate C-acetyltransferase: pflB.
2-Oxobutanoate <=> 2-(alpha-Hydroxypropyl)thiamine diphosphate. 2-Oxobutanoate + Thiamin diphosphate <=> 2-(alpha-Hydroxypropyl)thiamine diphosphate + CO2 (R10996, EC 1.2.4.4). Catalysed by 2-oxoisovalerate dehydrogenase E1 component subunit alpha: bkdA; 2-oxoisovalerate dehydrogenase E1 component subunit beta: bkdA.
2-(alpha-Hydroxypropyl)thiamine diphosphate <=> Enzyme N6-(S-propyldihydrolipoyl)lysine. 2-(alpha-Hydroxypropyl)thiamine diphosphate + Enzyme N6-(lipoyl)lysine <=> Enzyme N6-(S-propyldihydrolipoyl)lysine + Thiamin diphosphate (R10997, EC 1.2.4.4). Catalysed by 2-oxoisovalerate dehydrogenase E1 component subunit alpha: bkdA; 2-oxoisovalerate dehydrogenase E1 component subunit beta: bkdA.
(S)-3-Methyl-2-oxopentanoic acid <=> [Dihydrolipoyllysine-residue (2-methylpropanoyl)transferase] S-(2-methylbutanoyl)dihydrolipoyllysine. (S)-3-Methyl-2-oxopentanoic acid + Enzyme N6-(lipoyl)lysine <=> [Dihydrolipoyllysine-residue (2-methylpropanoyl)transferase] S-(2-methylbutanoyl)dihydrolipoyllysine + CO2 (R04225, EC 1.2.4.4). Catalysed by 2-oxoisovalerate dehydrogenase E1 component subunit alpha: bkdA; 2-oxoisovalerate dehydrogenase E1 component subunit beta: bkdA.
(S)-2-Methylbutanoyl-CoA <=> [Dihydrolipoyllysine-residue (2-methylpropanoyl)transferase] S-(2-methylbutanoyl)dihydrolipoyllysine. (S)-2-Methylbutanoyl-CoA + Enzyme N6-(dihydrolipoyl)lysine <=> CoA + [Dihydrolipoyllysine-residue (2-methylpropanoyl)transferase] S-(2-methylbutanoyl)dihydrolipoyllysine (R03174, EC 2.3.1.168). Catalysed by 2-oxoisovalerate dehydrogenase E2 component (dihydrolipoyl transacylase): bkdB.
alpha-D-Glucose <=> D-Fructose (R00878, EC 5.3.1.5). Catalysed by xylose isomerase: xylA (RHOA_2111).
D-Fructose <=> D-Fructose 6-phosphate. ATP + D-Fructose <=> ADP + D-Fructose 6-phosphate (R00760, EC 2.7.1.4). Catalysed by fructokinase: RHOA_0366, scrK (RHOA_0583), mak (RHOA_1675).
D-Fructose 1-phosphate <=> Glycerone phosphate. D-Fructose 1-phosphate <=> Glycerone phosphate + D-Glyceraldehyde (R02568, EC 4.1.2.13). Catalysed by fructose-bisphosphate aldolase, class II: cfxB; fructose-bisphosphate aldolase, class I: RHOA_2654, RHOA_5272, RHOA_5851.
D-Mannose <=> D-Mannose 6-phosphate. Protein N(pi)-phospho-L-histidine + D-Mannose <=> Protein histidine + D-Mannose 6-phosphate (R02630, EC 2.7.1.191). Catalysed by mannose PTS system EIIA component: RHOA_2293.
alpha-D-Glucose <=> beta-D-Glucose (R01602, EC 5.1.3.3). Catalysed by aldose 1-epimerase: RHOA_1982, RHOA_3537, RHOA_5141, RHOA_5826.
beta-D-Glucose <=> beta-D-Glucose 6-phosphate. ATP + beta-D-Glucose <=> ADP + beta-D-Glucose 6-phosphate (R01600, EC 2.7.1.2). Catalysed by glucokinase: glk.
alpha-D-Glucose 6-phosphate <=> alpha-D-Glucose. Protein N(pi)-phospho-L-histidine + D-Glucose <=> Protein histidine + alpha-D-Glucose 6-phosphate (R02738, EC 2.7.1.199). Catalysed by glucose PTS system EIICB or EIICBA component: ptsG (RHOA_0163).
CTP <=> CMP. CTP + H2O <=> CMP + Diphosphate (R00515, EC 3.6.1.9, 3.6.1.-). Catalysed by nucleoside triphosphate diphosphatase: mazG; nucleoside triphosphate pyrophosphatase: RHOA_1095, RHOA_2229.
CMP <=> Cytidine. CMP + H2O <=> Cytidine + Orthophosphate (R00511, EC 3.1.3.5). Catalysed by 5'-nucleotidase: RHOA_2132; 5'/3'-nucleotidase: surE.
Cytidine <=> Uridine. Cytidine + H2O <=> Uridine + Ammonia (R01878, EC 3.5.4.5). Catalysed by cytidine deaminase: RHOA_0766.
Uracil <=> Cytosine. Cytosine + H2O <=> Uracil + Ammonia (R00974, EC 3.5.4.1). Catalysed by cytosine/creatinine deaminase: codA (RHOA_2185).
CDP <=> CMP. ATP + CMP <=> ADP + CDP (R00512, EC 2.7.4.25). Catalysed by CMP/dCMP kinase: cmk (RHOA_1858).
dCTP <=> dUTP. dCTP + H2O <=> dUTP + Ammonia (R02325, EC 3.5.4.13). Catalysed by dCTP deaminase: dcd (RHOA_1090).
dUDP <=> dUMP. ATP + dUMP <=> ADP + dUDP (R02098, EC 2.7.4.9). Catalysed by dTMP kinase: tmk.
dUTP <=> UTP. UTP + Formate <=> dUTP + CO2 + H2O (R11635, EC 1.1.98.6). Catalysed by ribonucleoside-triphosphate reductase (formate): RHOA_1303.
CTP <=> dCTP. CTP + Formate <=> dCTP + CO2 + H2O (R11636, EC 1.1.98.6). Catalysed by ribonucleoside-triphosphate reductase (formate): RHOA_1303.
L-Lysine <=> (3S)-3,6-Diaminohexanoate (R00461, EC 5.4.3.2). Catalysed by lysine 2,3-aminomutase: RHOA_5422.
(S)-5-Amino-3-oxohexanoic acid <=> L-3-Aminobutyryl-CoA. (S)-5-Amino-3-oxohexanoic acid + Acetyl-CoA <=> L-3-Aminobutyryl-CoA + Acetoacetate (R10564, EC 2.3.1.247). Catalysed by 3-keto-5-aminohexanoate cleavage enzyme: RHOA_5182.
Glutaconyl-1-CoA <=> Crotonoyl-CoA. Glutaconyl-1-CoA <=> Crotonoyl-CoA + CO2 (R03028, EC 1.3.8.6, 7.2.4.5). Catalysed by carboxybiotin decarboxylase: gcdB, madB.
D-Lysine <=> 6-Amino-2-oxohexanoate. D-Lysine + 2-Oxo acid <=> 6-Amino-2-oxohexanoate + D-Amino acid (R02851, EC 2.6.1.21). Catalysed by D-alanine transaminase: RHOA_5135.
L-Serine <=> Dehydroalanine. L-Serine <=> Dehydroalanine + H2O (R00590, EC 4.3.1.17). Catalysed by L-serine dehydratase: sdaB.
L-Serine <=> 5,10-Methylenetetrahydromethanopterin. L-Serine + 5,6,7,8-Tetrahydromethanopterin <=> 5,10-Methylenetetrahydromethanopterin + Glycine + H2O (R09099, EC 2.1.2.1). Catalysed by glycine hydroxymethyltransferase: glyA.
D-Glycerate <=> 2-Hydroxy-3-oxopropanoate. D-Glycerate + NAD+ <=> 2-Hydroxy-3-oxopropanoate + NADH + H+ (R01745, EC 1.1.1.60). Catalysed by 2-hydroxy-3-oxopropionate reductase: glxR (RHOA_2740), glxR (RHOA_4807).
D-Glycerate <=> 2-Hydroxy-3-oxopropanoate. D-Glycerate + NADP+ <=> 2-Hydroxy-3-oxopropanoate + NADPH + H+ (R01747, EC 1.1.1.60). Catalysed by 2-hydroxy-3-oxopropionate reductase: glxR.
Chitobiose <=> N-Acetyl-D-glucosamine. Chitobiose + H2O <=> 2 N-Acetyl-D-glucosamine (R00022, EC 3.2.1.52). Catalysed by beta-N-acetylhexosaminidase: RHOA_5797.
Uroporphyrinogen I <=> Coproporphyrinogen I. Uroporphyrinogen I <=> Coproporphyrinogen I + 4 CO2 (R04972, EC 4.1.1.37). Catalysed by uroporphyrinogen decarboxylase: hemE, RHOA_3782.
Protoporphyrin <=> Magnesium protoporphyrin. ATP + Protoporphyrin + Magnesium cation + H2O <=> ADP + Orthophosphate + Magnesium protoporphyrin + 2 H+ (R03877, EC 6.6.1.1). Catalysed by magnesium chelatase subunit H: bchH (RHOA_2400); magnesium chelatase subunit D: bchD (RHOA_2414); magnesium chelatase subunit I: bchI (RHOA_2413).
Magnesium protoporphyrin <=> Magnesium protoporphyrin monomethyl ester. S-Adenosyl-L-methionine + Magnesium protoporphyrin <=> S-Adenosyl-L-homocysteine + Magnesium protoporphyrin monomethyl ester (R04237, EC 2.1.1.11). Catalysed by magnesium-protoporphyrin O-methyltransferase: bchM (RHOA_2402).
Links NADPH + Magnesium protoporphyrin monomethyl ester and NADP+ + Divinylprotochlorophyllide. Magnesium protoporphyrin monomethyl ester + 3 NADPH + 3 H+ + 3 Oxygen <=> Divinylprotochlorophyllide + 3 NADP+ + 5 H2O (R10068, EC 1.14.13.81). Catalysed by magnesium-protoporphyrin IX monomethyl ester (oxidative) cyclase: acsF (RHOA_2408).
Divinylprotochlorophyllide <=> Protochlorophyllide. Divinylprotochlorophyllide + 2 H+ <=> Protochlorophyllide (R06271). Catalysed by divinyl protochlorophyllide a 8-vinyl-reductase: bchJ (RHOA_2421).
Chlorophyllide <=> Chlorophyll a. Chlorophyllide + Phytyl diphosphate <=> Chlorophyll a + Diphosphate (R06284, EC 2.5.1.62). Catalysed by chlorophyll/bacteriochlorophyll a synthase: bchG (RHOA_2394).
Protochlorophyllide <=> Chlorophyllide. Chlorophyllide + Oxidized ferredoxin + 2 ADP + 2 Orthophosphate <=> Protochlorophyllide + Reduced ferredoxin + 2 ATP + 2 H2O (R06282, EC 1.3.7.7). Catalysed by light-independent protochlorophyllide reductase subunit L: bchL (RHOA_2401); light-independent protochlorophyllide reductase subunit N: bchN (RHOA_2398); light-independent protochlorophyllide reductase subunit B: bchB (RHOA_2399).
Heme <=> Heme O. Heme + H2O + trans,trans-Farnesyl diphosphate <=> Heme O + Diphosphate (R07411, EC 2.5.1.141). Catalysed by heme o synthase: ctaB (RHOA_2037).
Heme O <=> Heme A. Heme O + H2O + 2 Acceptor <=> Heme A + 2 Reduced acceptor (R07412, EC 1.17.99.9). Catalysed by heme a synthase: ctaA (RHOA_5460).
Hydroxyproline <=> L-1-Pyrroline-3-hydroxy-5-carboxylate. Hydroxyproline + NAD+ <=> L-1-Pyrroline-3-hydroxy-5-carboxylate + NADH + H+ (R03291, EC 1.5.1.2). Catalysed by pyrroline-5-carboxylate reductase: proC.
Hydroxyproline <=> L-1-Pyrroline-3-hydroxy-5-carboxylate. Hydroxyproline + NADP+ <=> L-1-Pyrroline-3-hydroxy-5-carboxylate + NADPH + H+ (R03293, EC 1.5.1.2). Catalysed by pyrroline-5-carboxylate reductase: proC.
alpha-D-Ribose 1-phosphate <=> D-Ribose 5-phosphate (R01057, EC 5.4.2.2). Catalysed by phosphoglucomutase: pgm.
UMP <=> UTP. UTP + H2O <=> UMP + Diphosphate (R00662, EC 3.6.1.9, 3.6.1.-). Catalysed by nucleoside triphosphate diphosphatase: mazG; nucleoside triphosphate pyrophosphatase: RHOA_1095, RHOA_2229.
UMP <=> Uridine. UMP + H2O <=> Uridine + Orthophosphate (R00963, EC 3.1.3.5). Catalysed by 5'-nucleotidase: RHOA_2132; 5'/3'-nucleotidase: surE.
UMP <=> Uracil. UMP + Diphosphate <=> Uracil + 5-Phospho-alpha-D-ribose 1-diphosphate (R00966, EC 2.4.2.9). Catalysed by uracil phosphoribosyltransferase: upp (RHOA_0456), RHOA_PF0001.
Thiamin diphosphate <=> Thiamin triphosphate. Thiamin diphosphate + ADP <=> Thiamin triphosphate + AMP (R11319, EC 2.7.4.3). Catalysed by adenylate kinase: adk.
1-Phosphatidyl-D-myo-inositol <=> Inositol 1-phosphate. 1-Phosphatidyl-D-myo-inositol + H2O <=> Inositol 1-phosphate + 1,2-Diacyl-sn-glycerol (R03332, EC 3.1.4.3). Catalysed by phospholipase C: RHOA_2670.
Inositol 1-phosphate <=> myo-Inositol. Inositol 1-phosphate + H2O <=> myo-Inositol + Orthophosphate (R01185, EC 3.1.3.25). Catalysed by myo-inositol-1(or 4)-monophosphatase: RHOA_1986, suhB.
Menaquinone <=> Menaquinol. Menaquinone + H+ + NADH <=> Menaquinol + NAD+ (R02964, EC 1.6.5.2). Catalysed by NAD(P)H dehydrogenase (quinone): RHOA_3497, RHOA_5789; NAD(P)H dehydrogenase (quinone): RHOA_5592.
2-Polyprenyl-6-methoxyphenol <=> 2-Polyprenyl-6-methoxy-1,4-benzoquinone. 2-Polyprenyl-6-methoxyphenol + Oxygen <=> 2-Polyprenyl-6-methoxy-1,4-benzoquinone + H2O (R08773, EC 1.14.13.-). Catalysed by 2-octaprenyl-6-methoxyphenol hydroxylase: ubiL.
2-Polyprenyl-6-methoxy-1,4-benzoquinone <=> 2-Polyprenyl-3-methyl-6-methoxy-1,4-benzoquinone. 2-Polyprenyl-6-methoxy-1,4-benzoquinone + S-Adenosyl-L-methionine <=> 2-Polyprenyl-3-methyl-6-methoxy-1,4-benzoquinone + S-Adenosyl-L-homocysteine (R08774). Catalysed by demethylmenaquinone methyltransferase / 2-methoxy-6-polyprenyl-1,4-benzoquinol methylase: ubiE.
2-Polyprenyl-3-methyl-6-methoxy-1,4-benzoquinone <=> 2-Polyprenyl-3-methyl-5-hydroxy-6-methoxy-1,4-benzoquinone. 2-Polyprenyl-3-methyl-6-methoxy-1,4-benzoquinone + Reduced acceptor + Oxygen <=> 2-Polyprenyl-3-methyl-5-hydroxy-6-methoxy-1,4-benzoquinone + Acceptor + H2O (R08775, EC 1.14.13.-). Catalysed by 3-demethoxyubiquinol 3-hydroxylase: coq.
Links Ubiquinol and Ubiquinone. 2 Ubiquinol + Oxygen + 4 H+ <=> 2 Ubiquinone + 2 H2O + 4 H+ (R11325, EC 7.1.1.7). Catalysed by cytochrome bd ubiquinol oxidase subunit I: RHOA_0547; cytochrome bd ubiquinol oxidase subunit II: RHOA_0548.
meso-2,6-Diaminoheptanedioate <=> UDP-N-acetylmuramoyl-L-alanyl-gamma-D-glutamyl-meso-2,6-diaminopimelate. ATP + UDP-N-acetylmuramoyl-L-alanyl-D-glutamate + meso-2,6-Diaminoheptanedioate <=> ADP + Orthophosphate + UDP-N-acetylmuramoyl-L-alanyl-gamma-D-glutamyl-meso-2,6-diaminopimelate (R02788, EC 6.3.2.13). Catalysed by UDP-N-acetylmuramoyl-L-alanyl-D-glutamate--2,6-diaminopimelate ligase: murE (RHOA_0884).
UDP-N-acetylmuramoyl-L-alanyl-gamma-D-glutamyl-meso-2,6-diaminopimelate <=> UDP-N-acetylmuramoyl-L-alanyl-D-glutamyl-6-carboxy-L-lysyl-D-alanyl-D-alanine. ATP + UDP-N-acetylmuramoyl-L-alanyl-gamma-D-glutamyl-meso-2,6-diaminopimelate + D-Alanyl-D-alanine <=> ADP + Orthophosphate + UDP-N-acetylmuramoyl-L-alanyl-D-glutamyl-6-carboxy-L-lysyl-D-alanyl-D-alanine (R04617, EC 6.3.2.10). Catalysed by UDP-N-acetylmuramoyl-tripeptide--D-alanyl-D-alanine ligase: murF (RHOA_0885).
UDP-N-acetylmuramoyl-L-alanyl-D-glutamyl-6-carboxy-L-lysyl-D-alanyl-D-alanine <=> Undecaprenyl-diphospho-N-acetylmuramoyl-L-alanyl-D-glutamyl-meso-2,6-diaminopimeloyl-D-alanyl-D-alanine. UDP-N-acetylmuramoyl-L-alanyl-D-glutamyl-6-carboxy-L-lysyl-D-alanyl-D-alanine + di-trans,poly-cis-Undecaprenyl phosphate <=> UMP + Undecaprenyl-diphospho-N-acetylmuramoyl-L-alanyl-D-glutamyl-meso-2,6-diaminopimeloyl-D-alanyl-D-alanine (R05630, EC 2.7.8.13). Catalysed by phospho-N-acetylmuramoyl-pentapeptide-transferase: mraY (RHOA_0886).
Undecaprenyl-diphospho-N-acetylmuramoyl-L-alanyl-D-glutamyl-meso-2,6-diaminopimeloyl-D-alanyl-D-alanine <=> Undecaprenyl-diphospho-N-acetylmuramoyl-(N-acetylglucosamine)-L-alanyl-D-glutamyl-meso-2,6-diaminopimeloyl-D-alanyl-D-alanine. Undecaprenyl-diphospho-N-acetylmuramoyl-L-alanyl-D-glutamyl-meso-2,6-diaminopimeloyl-D-alanyl-D-alanine + UDP-N-acetyl-alpha-D-glucosamine <=> Undecaprenyl-diphospho-N-acetylmuramoyl-(N-acetylglucosamine)-L-alanyl-D-glutamyl-meso-2,6-diaminopimeloyl-D-alanyl-D-alanine + UDP (R05032, EC 2.4.1.227). Catalysed by UDP-N-acetylglucosamine--N-acetylmuramyl-(pentapeptide) pyrophosphoryl-undecaprenol N-acetylglucosamine transferase: murG (RHOA_0889).
UDP-glucose <=> D-Glucose 1-phosphate. UDP-glucose + H2O <=> UMP + D-Glucose 1-phosphate (R00287, EC 3.6.1.9). Catalysed by nucleoside triphosphate diphosphatase: mazG.
Sucrose <=> D-Glucose + D-Fructose. Sucrose + H2O <=> D-Fructose + D-Glucose (R00801, EC 3.2.1.20). Catalysed by alpha-glucosidase: aglA (RHOA_2067).
UDP-glucose <=> alpha,alpha'-Trehalose 6-phosphate. UDP-glucose + alpha-D-Glucose 6-phosphate <=> UDP + alpha,alpha'-Trehalose 6-phosphate (R02737, EC 2.4.1.15). Catalysed by trehalose 6-phosphate synthase: otsA (RHOA_5886), otsA (RHOA_6195).
alpha,alpha'-Trehalose 6-phosphate <=> alpha,alpha-Trehalose. alpha,alpha'-Trehalose 6-phosphate + H2O <=> alpha,alpha-Trehalose + Orthophosphate (R02778, EC 3.1.3.12). Catalysed by trehalose 6-phosphate phosphatase: RHOA_5887.
UDP-glucose <=> Cellulose. UDP-glucose + Cellulose <=> UDP + Cellulose (R02889, EC 2.4.1.12). Catalysed by cellulose synthase (UDP-forming): bcsABII-A (RHOA_1168), bcsABII-B (RHOA_3750).
Cellulose <=> Cellodextrin. Cellulose + H2O <=> Cellulose + Cellodextrin (R11307, EC 3.2.1.4). Catalysed by endoglucanase: RHOA_1246, RHOA_5362.
Cellodextrin <=> Cellobiose (R11308, EC 3.2.1.4). Catalysed by endoglucanase: RHOA_1246, RHOA_5362.
D-Glucuronolactone <=> D-Glucarate. D-Glucuronolactone + NAD+ + 2 H2O <=> D-Glucarate + NADH + H+ (R02957, EC 1.2.1.3). Catalysed by aldehyde dehydrogenase (NAD+): pchA.
D-Glucarate <=> 5-Dehydro-4-deoxy-D-glucarate. D-Glucarate <=> 5-Dehydro-4-deoxy-D-glucarate + H2O (R02752, EC 4.2.1.40). Catalysed by glucarate dehydratase: gudD (RHOA_2744), gudD (RHOA_2745).
5-Dehydro-4-deoxy-D-glucarate <=> 2-Hydroxy-3-oxopropanoate. 5-Dehydro-4-deoxy-D-glucarate <=> Pyruvate + 2-Hydroxy-3-oxopropanoate (R02754, EC 4.1.2.20). Catalysed by 2-dehydro-3-deoxyglucarate aldolase: RHOA_0159, garL.
D-Glucarate <=> 2-Dehydro-3-deoxy-D-glucarate. D-Glucarate <=> 2-Dehydro-3-deoxy-D-glucarate + H2O (R08056, EC 4.2.1.40). Catalysed by glucarate dehydratase: gudD.
2-Dehydro-3-deoxy-L-arabinonate <=> 2,5-Dioxopentanoate. 2-Dehydro-3-deoxy-L-arabinonate <=> 2,5-Dioxopentanoate + H2O (R02278, EC 4.2.1.43). Catalysed by 2-keto-3-deoxy-L-arabinonate dehydratase: RHOA_2195.
O-Succinyl-L-homoserine <=> 2-Oxobutanoate. O-Succinyl-L-homoserine + H2O <=> 2-Oxobutanoate + Succinate + Ammonia (R00999, EC 2.5.1.48). Catalysed by cystathionine gamma-synthase: metB.
O-Succinyl-L-homoserine <=> L-Homocysteine. O-Succinyl-L-homoserine + Hydrogen sulfide <=> L-Homocysteine + Succinate (R01288, EC 2.5.1.48, 2.5.1.-). Catalysed by cystathionine gamma-synthase: metB; O-succinylhomoserine sulfhydrylase: metZ (RHOA_1983).
Indolepyruvate <=> Indole-3-acetaldehyde. Indolepyruvate <=> Indole-3-acetaldehyde + CO2 (R01974, EC 4.1.1.74). Catalysed by indolepyruvate decarboxylase: ipdC (RHOA_2015).
Indole-3-acetaldehyde <=> Indole-3-acetate. Indole-3-acetaldehyde + NAD+ + H2O <=> Indole-3-acetate + NADH + H+ (R02678, EC 1.2.1.3). Catalysed by aldehyde dehydrogenase (NAD+): pchA.
(Indol-3-yl)acetamide <=> Indole-3-acetate. (Indol-3-yl)acetamide + H2O <=> Indole-3-acetate + Ammonia (R03096, EC 3.5.1.4). Catalysed by amidase: RHOA_0818, RHOA_2899, bam.
3-Indoleacetonitrile <=> Indole-3-acetate. 3-Indoleacetonitrile + 2 H2O <=> Indole-3-acetate + Ammonia (R03093, EC 3.5.5.1). Catalysed by nitrilase: RHOA_3500.
Phenylacetyl-CoA <=> Phenylacetic acid. Phenylacetyl-CoA + H2O <=> Phenylacetic acid + CoA (R09840, EC 3.1.2.-). Catalysed by acyl-CoA thioesterase: paaI (RHOA_2256).
3-Hydroxyanthranilate <=> Cinnavalininate. 2 3-Hydroxyanthranilate + 4 Oxygen <=> Cinnavalininate + 2 Superoxide + 2 Hydrogen peroxide + 2 H+ (R02670, EC 1.11.1.21, 1.11.1.6). Catalysed by catalase: RHOA_0447, katA (RHOA_1317), katE (RHOA_5324); catalase-peroxidase: katG.
Nicotinate D-ribonucleotide <=> Nicotinate. Nicotinate D-ribonucleotide + Diphosphate + ADP + Orthophosphate <=> Nicotinate + 5-Phospho-alpha-D-ribose 1-diphosphate + ATP + H2O + H+ (R01724, EC 6.3.4.21). Catalysed by nicotinate phosphoribosyltransferase: RHOA_0821.
